Hyphomicrobium-nitrativorans (paromita98/RECONSTRUCTION-OF-GENOME-SCALE-METABOLIC-MODEL): S-(6-hydroxy-4-methylhexan-4-yl)-L-cysteinylglycine degradation
Organism: Hyphomicrobium nitrativorans
7 reactions and 5 genes.

1. L-Cysteine hydrogen-sulfide-lyase (deaminating; pyruvate-forming), EC 4.4.1.13, 4.4.1.6, 4.4.1.8
   H2O + L-Cysteine → Pyruvate + H+ + NH3 + H2S  (cytosol)
   Genes: NC_022997_1_1710627_1709488 or NC_022997_1_2650737_2651879 or NC_022997_1_3012659_3011397 or NC_022997_1_465481_464360
   KEGG R00782; MetaNetX MNXR96994

2. L-Cystine L-Cysteine-lyase (deaminating), EC 4.4.1.13, 4.4.1.6, 4.4.1.8
   H2O + L-Cystine ⇌ Pyruvate + NH3 + Thiocysteine  (cytosol)
   Genes: NC_022997_1_1710627_1709488 or NC_022997_1_2650737_2651879 or NC_022997_1_3012659_3011397 or NC_022997_1_465481_464360
   KEGG R02408; MetaNetX MNXR96943

3. Cystathionine L-homocysteine-lyase (deaminating), EC 4.4.1.13, 4.4.1.6, 4.4.1.8
   H2O + Cystathionine → Pyruvate + NH3 + Homocysteine  (cytosol)
   Genes: NC_022997_1_2650689_2651870

4. Selenocystathionine L-homocysteine-lyase (deaminating), EC 4.4.1.13, 4.4.1.6, 4.4.1.8
   H2O + Selenocystathionine → Pyruvate + NH3 + Selenohomocysteine  (cytosol)
   Genes: NC_022997_1_2650689_2651870
   KEGG R04941; MetaNetX MNXR104316

5. S-Alkyl-L-cysteine alkylthiol-lyase (deaminating), EC 4.4.1.13, 4.4.1.6, 4.4.1.8
   H+ + H2O + S-Alkyl-L-cysteine → Pyruvate + NH3 + Alkyl thiol  (cytosol)
   Genes: NC_022997_1_2650689_2651870
   KEGG R02953; MetaNetX MNXR107849

6. RS-CH2-CH(NH3+)COO- thiol-lyase (deaminating), EC 4.4.1.13, 4.4.1.6, 4.4.1.8
   H+ + H2O + S-Aryl-L-cysteine → Pyruvate + NH3 + RSH  (cytosol)
   Genes: NC_022997_1_2650689_2651870
   KEGG R03528; MetaNetX MNXR108231

7. L-cystathionine L-homocysteine-lyase (deaminating; pyruvate-forming), EC 4.4.1.13, 4.4.1.6, 4.4.1.8
   H2O + (2R)-2-azaniumyl-4-{[(2R)-2-azaniumyl-2-carboxylatoethyl]sulfanyl}butanoate → Pyruvate + NH3 + Homocysteine  (cytosol)
   Genes: NC_022997_1_2650689_2651870

Genes: NC_022997_1_1710627_1709488, NC_022997_1_2650737_2651879, NC_022997_1_3012659_3011397, NC_022997_1_465481_464360, NC_022997_1_2650689_2651870